Vitamin B6 metabolism in Theobroma cacao
Subsystem of Theobroma_cacao_SEED_model (dengxiao01/model_contorl), a genome-scale metabolic model of Theobroma cacao. It holds 14 reactions and 2 genes.
The model file names no subsystems; reactions are grouped by the subsystem or pathway that their identifiers have in BiGG, VMH, KEGG or MetaCyc, so a group may be only a fragment of its pathway.

- NADP + Pyridoxol <=> NADPH + H+ + Pyridoxal in the cytosol_0. Pyridoxine:NADP+ 4-oxidoreductase (EC 1.1.1.65), encoded by unknown gene.
- H2O + Pyridoxal phosphate <=> Phosphate + Pyridoxal in the cytosol_0. pyridoxal-5'-phosphate phosphohydrolase (EC 3.1.3.74), encoded by unknown gene.
- ATP + Pyridoxal => ADP + Pyridoxal phosphate + H+ in the cytosol_0. ATP:pyridoxal 5'-phosphotransferase (EC 2.7.1.35), encoded by Thecc1EG019269t1.
- Pyruvate + PM <=> L-Alanine + Pyridoxal in the cytosol_0. Pyridoxamine:pyruvate aminotransferase (EC 2.6.1.30), encoded by unknown gene.
- NADP + Pyridoxol <=> NADPH + H+ + Pyridoxal in the stroma_0. Pyridoxine:NADP+ 4-oxidoreductase (EC 1.1.1.65), encoded by unknown gene.
- ATP + Pyridoxal => ADP + Pyridoxal phosphate + H+ in the stroma_0. ATP:pyridoxal 5'-phosphotransferase (EC 2.7.1.35), encoded by Thecc1EG019269t1.
- ATP + Pyridoxol => ADP + H+ + Pyridoxine phosphate in the cytosol_0. ATP pyridoxine 5 phosphotransferase (EC 2.7.1.-, 2.7.1.35), encoded by Thecc1EG019269t1.
- O2 + Pyridoxine phosphate => Pyridoxal phosphate + H2O2 in the cytosol_0. Pyridoxine 5-phosphate:oxygen oxidoreductase (deaminating) (EC 1.4.3.5), encoded by Thecc1EG034462t1.
- ATP + Pyridoxol => ADP + H+ + Pyridoxine phosphate in the stroma_0. ATP pyridoxine 5 phosphotransferase d0 (EC 2.7.1.-, 2.7.1.35), encoded by Thecc1EG019269t1.
- O2 + Pyridoxine phosphate => Pyridoxal phosphate + H2O2 in the stroma_0. Pyridoxine 5-phosphate:oxygen oxidoreductase (deaminating) (EC 1.4.3.5), encoded by Thecc1EG034462t1.
- ATP + PM => ADP + H+ + Pyridoxamine phosphate in the cytosol_0. ATP:pyridoxal 5'-phosphotransferase (EC 2.7.1.35), encoded by Thecc1EG019269t1.
- H2O + O2 + Pyridoxamine phosphate => NH3 + Pyridoxal phosphate + H2O2 in the cytosol_0. Pyridoxamine-5'-phosphate:oxygen oxidoreductase (deaminating) (EC 1.4.3.5), encoded by Thecc1EG034462t1.
- ATP + PM => ADP + H+ + Pyridoxamine phosphate in the stroma_0. ATP:pyridoxal 5'-phosphotransferase (EC 2.7.1.35), encoded by Thecc1EG019269t1.
- H2O + O2 + Pyridoxamine phosphate => NH3 + Pyridoxal phosphate + H2O2 in the stroma_0. Pyridoxamine-5'-phosphate:oxygen oxidoreductase (deaminating) (EC 1.4.3.5), encoded by Thecc1EG034462t1.

Genes: Thecc1EG019269t1, Thecc1EG034462t1